methyl tert-butyl ether degradation in Eubacterium ventriosum ATCC 27560
Subsystem of Generated by homology with MetaCyc database (JunGeng/Microbiota-D3), a genome-scale metabolic model of Eubacterium ventriosum ATCC 27560. It holds 3 reactions and 3 genes.

1. acetyl-CoA C-acetyltransferase;acetoacetyl-CoA thiolase;acetyl-CoA acetyltransferase;acetoacetyl-CoA beta-ketothiolase (ACETYL-COA-ACETYLTRANSFER-RXN), EC 2.3.1.9
   2 acetyl-CoA <=> acetoacetyl-CoA + coenzyme A  (system)
   Genes: NQ558_RS06885 [WP_005363805.1]

2. (S)-3-hydroxybutyryl-CoA dehydrogenase;hydroxybutyryl-coA dehydrogenase;(S)-3-hydroxybutanoyl-CoA dehydrogeanse (RXN-11662), EC 1.1.1.35
   NAD+ + (S)-3-hydroxybutanoyl-CoA <=> acetoacetyl-CoA + NADH + H+  (system)
   Genes: NQ558_RS06895 [WP_005363813.1]

3. tert-butyl formate deformylase (RXN-17615)
   tert-butyl formate + H2O => tert-butyl alcohol + formate + H+  (system)
   Genes: NQ558_RS00695 [WP_005359808.1]
   Evidence: PMID 23116604

Genes: NQ558_RS06885, NQ558_RS06895, NQ558_RS00695